One subsystem of iCyj826 (Fxe/biomodels), a genome-scale metabolic model of an organism or community that the file does not name: 10 reactions and 10 genes.
The model file names no subsystems; reactions are grouped by the subsystem or pathway that their identifiers have in BiGG, VMH, KEGG or MetaCyc, so a group may be only a fragment of its pathway.

1. 1-(5-Phospho-D-ribosyl)-ATP:pyrophosphate phosphoribosyl-transferase, EC 2.4.2.17
   ATP + PRPP -> PPi + Phosphoribosyl-ATP  (cytosol)
   Genes: Cyan7822_1885 and Cyan7822_1060

2. Phosphoribosyl-ATP pyrophosphohydrolase, EC 3.6.1.31
   H2O + Phosphoribosyl-ATP -> H+ + PPi + Phosphoribosyl-AMP  (cytosol)
   Genes: Cyan7822_2827

3. 1-(5-phospho-D-ribosyl)-AMP 1,6-hydrolase, EC 3.5.4.19
   H2O + H+ + Phosphoribosyl-AMP -> phosphoribosylformiminoaicar-phosphate  (cytosol)
   Genes: Cyan7822_2827

4. N-(5'-Phospho-D-ribosylformimino)-5-amino-1-, EC 5.3.1.16
   phosphoribosylformiminoaicar-phosphate -> phosphoribulosylformimino-AICAR-phosphate  (cytosol)
   Genes: Cyan7822_1507

5. Imidazole-glycerol-3-phosphate synthase, EC 2.4.2.-, 4.1.3.-, 4.3.2.10
   L-Glutamine + phosphoribulosylformimino-AICAR-phosphate -> L-Glutamate + H+ + D-erythro-imidazol-glycerol-phosphate + AICAR  (cytosol)
   Genes: Cyan7822_5409 and Cyan7822_0076

6. 5-Amino-2-oxopentanoate:2-oxoglutarate aminotransferase, EC 2.6.1.9
   L-Glutamate + imidazole acetol-phosphate -> 2-Oxoglutarate + H+ + L-histidinol-phosphate  (cytosol)
   Genes: Cyan7822_5578

7. L-Histidinol-phosphate phosphohydrolase, EC 3.1.3.15
   H2O + L-histidinol-phosphate -> H+ + Phosphate + L-Histidinol  (cytosol)
   Genes: Cyan7822_5576

8. L-Histidinol:NAD+ oxidoreductase, EC 1.1.1.23
   NAD + L-Histidinol <-> NADH + H+ + L-Histidinal  (cytosol)
   Genes: Cyan7822_2269 or Cyan7822_5327

9. L-Histidinal:NAD+ oxidoreductase, EC 1.1.1.23
   H2O + NAD + L-Histidinal -> NADH + 2 H+ + L-Histidine  (cytosol)
   Genes: Cyan7822_2269 or Cyan7822_5327

10. D-erythro-1-(Imidazol-4-yl)glycerol 3-phosphate hydro-lyase, EC 4.2.1.19
   H+ + D-erythro-imidazol-glycerol-phosphate -> H2O + imidazole acetol-phosphate  (cytosol)
   Genes: Cyan7822_5576

Genes: Cyan7822_1885, Cyan7822_1060, Cyan7822_2269, Cyan7822_5327, Cyan7822_5576, Cyan7822_5578, Cyan7822_2827, Cyan7822_1507, Cyan7822_5409, Cyan7822_0076

Subsystem: Histidine metabolism